Bile acid biosynthesis in Homo sapiens (part 2 of 2)
Subsystem of blankName (saracardoso/Metabolic_Models), a genome-scale metabolic model of Homo sapiens. It holds 230 reactions and 97 genes.

116. MAR01678, EC 1.1.1.50
   7alpha-hydroxy-5beta-cholestan-3-one + H+ + NADH => 5beta-cholestane-3alpha,7alpha-diol + NAD+  (cytosol)
   Genes: AKR1C4
   Evidence: PMID 1554355, 1591235, 3459552

117. MAR01682, EC 1.14.13.15
   5beta-cholestane-3alpha,7alpha-diol + H+ + NADPH + O2 => 5beta-cholestane-3alpha,7alpha,26-triol + H2O + NADP+  (mitochondria)
   Genes: CYP27A1
   Evidence: PMID 1708392, 2019602, 9660774

118. MAR01685, EC 1.14.13.15
   5beta-cholestane-3alpha,7alpha,26-triol + NADP+ => 3alpha,7alpha-dihydroxy-5beta-cholestan-26-al + H+ + NADPH  (mitochondria)
   Genes: CYP27A1
   Evidence: PMID 1708392, 9660774

119. MAR01693, EC 1.14.13.15
   3alpha,7alpha-dihydroxy-5beta-cholestan-26-al + NADPH + O2 => 3alpha,7alpha-dihydroxy-5beta-cholestanate + H2O + NADP+  (mitochondria)
   Genes: CYP27A1
   Evidence: PMID 1708392, 9660774

120. RE1807M (MAR02891), EC 1.14.13.67
   3alpha,7alpha-dihydroxy-5beta-cholestan-26-al + H2O + NADP+ <=> 3alpha,7alpha-dihydroxy-5beta-cholestanate + 2 H+ + NADPH  (mitochondria)
   Genes: CYP27A1
   Evidence: PMID 9660774

121. RE1804M (MAR02885), EC 1.5.3.11
   5beta-cholestane-3alpha,7alpha,26-triol + NAD+ <=> 3alpha,7alpha-dihydroxy-5beta-cholestan-26-al + H+ + NADH  (mitochondria)
   Genes: CYP27A1
   Evidence: PMID 9660774

122. 5-Beta-Cytochrome P450, Family 27, Subfamily A, Polypeptide 1 (MAR01567), EC 1.14.13.15
   5beta-cholestane-3alpha,7alpha,26-triol + H+ + NADPH + O2 => 3alpha,7alpha-dihydroxy-5beta-cholestan-26-al + 2 H2O + NADP+  (mitochondria)
   Genes: CYP27A1

123. MAR01687, EC 1.14.15.15
   5beta-cholestane-3alpha,7alpha-diol + H+ + NADPH + O2 => 5beta-cholestane-3alpha,7alpha,27-triol + H2O + NADP+  (mitochondria)
   Genes: CYP27A1
   Evidence: PMID 11454857

124. MAR01689, EC 1.14.15.15
   5beta-cholestane-3alpha,7alpha,27-triol + NAD+ => 3alpha,7alpha-dihydroxy-5beta-cholestan-27-al + H+ + NADH  (mitochondria)
   Genes: CYP27A1
   Evidence: PMID 9660774

125. MAR01691, EC 1.14.13.15
   3alpha,7alpha-dihydroxy-5beta-cholestan-27-al + H2O + NADP+ => 3alpha,7alpha-dihydroxy-5beta-cholestanate + 2 H+ + NADPH  (mitochondria)
   Genes: CYP27A1
   Evidence: PMID 9660774

126. MAR01699, EC 6.2.1.28, 6.2.1.7
   3alpha,7alpha-dihydroxy-5beta-cholestanate + ATP + CoA => 25(R)DHCA-CoA + AMP + PPi  (endoplasmic reticulum)
   Genes: SLC27A5 or SLC27A2
   Evidence: PMID 10198260, 12543708, 3183523

127. MAR01700, EC 6.2.1.28, 6.2.1.7
   3alpha,7alpha-dihydroxy-5beta-cholestanate + ATP + CoA => 25(R)DHCA-CoA + AMP + PPi  (peroxisome)
   Genes: SLC27A5 or SLC27A2
   Evidence: PMID 10198260, 12543708, 3183523

128. MAR01703, EC 5.1.99.4
   25(R)DHCA-CoA <=> 25(S)DHCA-CoA  (peroxisome)
   Genes: AMACR
   Evidence: PMID 7649182, 11060344, 10655068

129. MAR01704, EC 1.17.99.3
   25(S)DHCA-CoA + O2 => 3alpha,7alpha-dihydroxy-5beta-cholest-24-enoyl-CoA + H2O2  (peroxisome)
   Genes: ACOX2
   Evidence: PMID 8943006, 8387517

130. MAR01706, EC 4.2.1.107
   3alpha,7alpha-dihydroxy-5beta-cholest-24-enoyl-CoA + H2O => (24R,25R)3alpha,7alpha,24-trihydroxy-5beta-cholestanoyl-CoA  (peroxisome)
   Genes: ACAA1 and EHHADH and HSD17B4
   Evidence: PMID 8902629 Closed in the default model.

131. MAR01708, EC 4.2.1.107
   (24R,25R)3alpha,7alpha,24-trihydroxy-5beta-cholestanoyl-CoA + NAD+ => 3alpha,7alpha-dihydroxy-24-oxo-5beta-cholestanoyl coa + H+ + NADH  (peroxisome)
   Genes: ACAA1 and EHHADH and HSD17B4
   Evidence: PMID 8902629

132. MAR01710, EC 2.3.1.176, 2.3.1.154
   3alpha,7alpha-dihydroxy-24-oxo-5beta-cholestanoyl coa + CoA => chenodeoxycholoyl-CoA + propanoyl-CoA  (peroxisome)
   Genes: ACAA1 or SCP2 or MYO5B
   Evidence: PMID 1703300, 10706581

133. MAR01720, EC 2.3.1.65
   chenodeoxycholoyl-CoA + taurine => CoA + taurochenodeoxycholate  (peroxisome)
   Genes: BAAT
   Evidence: PMID 12810727, 6884990

134. Bile Acid Coenzyme A: Amino Acid N-Acyltransferase (MAR00085), EC 2.3.1.65
   chenodeoxycholoyl-CoA + glycine => CoA + glycochenodeoxycholate  (peroxisome)
   Genes: BAAT Closed in the default model.

135. Hydroxysteroid (17-Beta) Dehydrogenase 4 (MAR01456)
   (24R,25R)3alpha,7alpha,24-trihydroxy-5beta-cholestanoyl-CoA + 2 H+ + 2 NADPH + O2 => 3alpha,7alpha-dihydroxy-5beta-cholest-24-enoyl-CoA + 3 H2O + 2 NADP+  (peroxisome)
   Genes: HSD17B4 Closed in the default model.

136. Acyl-Coenzyme A Oxidase 2, Branched Chain (MAR00059), EC 1.3.3.6
   3alpha,7alpha-dihydroxy-5beta-cholest-24-enoyl-CoA + FADH2 + 0.5 O2 => (24R,25R)3alpha,7alpha,24-trihydroxy-5beta-cholestanoyl-CoA + FAD  (peroxisome)
   Genes: ACOX2
   Evidence: PMID 11181649 Closed in the default model.

137. Peroxisomal Thiolase 2 (MAR01711), EC 2.7.7.4
   7 3alpha,7alpha-dihydroxy-5beta-cholest-24-enoyl-CoA + 3 CO2 + 8 CoA + 2 H2O => 8 propanoyl-CoA + 7 Chenodeoxyglycocholoyl Coenzyme A  (peroxisome)
   Genes: SCP2
   Evidence: PMID 1703300

138. Bile Acid Coenzyme A: Amino Acid N-Acyltransferase (MAR00084), EC 2.3.1.65
   glycine + Chenodeoxyglycocholoyl Coenzyme A => CoA + glycochenodeoxycholate  (peroxisome)
   Genes: BAAT

139. Alpha-Methylacyl Coenzyme A Racemase (Reductase) (MAR00069), EC 5.1.99.4
   25(R)DHCA-CoA + 0.5 O2 => 3alpha,7alpha-dihydroxy-5beta-cholest-24-enoyl-CoA + H2O  (peroxisome)
   Genes: AMACR

140. Propionyl Coenzyme A C2-Trimethyltridecanoyltransferase (MAR02953), EC 2.3.1.154
   25(R)DHCA-CoA + CoA + O2 => chenodeoxycholoyl-CoA + H2O + propanoyl-CoA  (peroxisome)
   Genes: SCP2
   Evidence: PMID 10706581

141. MAR01727, EC 6.2.1.7
   AMP + chenodeoxycholoyl-CoA + PPi <=> ATP + chenodiol + CoA  (endoplasmic reticulum)
   Genes: SLC27A5 or SLC27A2
   Evidence: PMID 10749848, 10884298, 15026425, 438652, 6173037

142. MAR01735, EC 1.14.13.98
   cholesterol + H+ + NADPH + O2 => 24-hydroxycholesterol + H2O + NADP+  (cytosol)
   Genes: CYP46A1
   Evidence: PMID 14640697, 10377398

143. MAR01737, EC 1.14.13.99
   24-hydroxycholesterol + H+ + NADPH + O2 => cholest-5-ene-3beta,7alpha,24(S)-triol + H2O + NADP+  (cytosol)
   Genes: CYP39A1
   Evidence: PMID 10748047 Closed in the default model.

144. MAR01738, EC 1.1.1.181
   cholest-5-ene-3beta,7alpha,24(S)-triol + NAD+ => 4-cholesten-7alpha,24(S)-diol-3-one + H+ + NADH  (cytosol)
   Genes: HSD3B7
   Evidence: PMID 12679481, 11067870

145. MAR01739, EC 1.14.13.95
   4-cholesten-7alpha,24(S)-diol-3-one + H+ + NADPH + O2 => 4-cholesten-7alpha,12alpha,24(S)-triol-3-one + H2O + NADP+  (cytosol)
   Genes: CYP8B1
   Evidence: PMID 10051404

146. MAR01740, EC 1.3.1.3
   4-cholesten-7alpha,12alpha,24(S)-triol-3-one + H+ + NADPH => 5beta-cholestan-7alpha,12alpha,24(S)-triol-3-one + NADP+  (cytosol)
   Genes: AKR1D1
   Evidence: PMID 7508385

147. MAR01742, EC 1.1.1.50
   5beta-cholestan-7alpha,12alpha,24(S)-triol-3-one + H+ + NADPH => 5beta-cholestan-3alpha,7alpha,12alpha,24(S)-tetrol + NADP+  (cytosol)
   Genes: AKR1C4
   Evidence: PMID 11158055

148. MAR01741, EC 1.3.1.3
   4-cholesten-7alpha,24(S)-diol-3-one + H+ + NADPH => 5beta-cholestan-7alpha,24(S)-diol-3-one + NADP+  (cytosol)
   Genes: AKR1D1
   Evidence: PMID 7508385

149. MAR01743, EC 1.1.1.50
   5beta-cholestan-7alpha,24(S)-diol-3-one + H+ + NADPH => 5beta-cholestan-3alpha,7alpha,24(S)-triol + NADP+  (cytosol)
   Genes: AKR1C4
   Evidence: PMID 11158055

150. MAR01746, EC 1.14.13.15
   5beta-cholestan-3alpha,7alpha,12alpha,24(S)-tetrol + H+ + NADPH + O2 => 5beta-cholestan-3alpha,7alpha,12alpha,24(S),27-pentol + H2O + NADP+  (mitochondria)
   Genes: CYP27A1
   Evidence: PMID 1708392, 2019602, 9660774

151. MAR01748, EC 1.14.13.15
   5beta-cholestan-3alpha,7alpha,12alpha,24(S),27-pentol + H+ + NADPH + O2 => 3alpha,7alpha,12alpha,24(S)-tetrahydroxy-5beta-cholestan-27-al + 2 H2O + NADP+  (mitochondria)
   Genes: CYP27A1
   Evidence: PMID 1708392, 9660774

152. MAR01750, EC 1.14.13.15
   3alpha,7alpha,12alpha,24(S)-tetrahydroxy-5beta-cholestan-27-al + NADPH + O2 => H2O + NADP+ + tetraHCA  (mitochondria)
   Genes: CYP27A1
   Evidence: PMID 1708392, 9660774

153. MAR01747, EC 1.14.13.15
   5beta-cholestan-3alpha,7alpha,24(S)-triol + H+ + NADPH + O2 => 5beta-cholestan-3alpha,7alpha,24(S),27-tetrol + H2O + NADP+  (mitochondria)
   Genes: CYP27A1
   Evidence: PMID 1708392, 2019602, 9660774

154. MAR01749, EC 1.14.13.15
   5beta-cholestan-3alpha,7alpha,24(S),27-tetrol + H+ + NADPH + O2 => 3alpha,7alpha,24(S)-trihydroxy-5beta-cholestan-27-al + 2 H2O + NADP+  (mitochondria)
   Genes: CYP27A1
   Evidence: PMID 1708392, 9660774

155. MAR01751, EC 1.14.13.15
   3alpha,7alpha,24(S)-trihydroxy-5beta-cholestan-27-al + NADPH + O2 => 3,7,24THCA + H2O + NADP+  (mitochondria)
   Genes: CYP27A1
   Evidence: PMID 1708392, 9660774

156. MAR01754, EC 6.2.1.7
   ATP + CoA + tetraHCA => 25(R)TetraHCA-CoA + AMP + PPi  (cytosol)
   Genes: SLC27A5 or SLC27A2
   Evidence: PMID 10479480, 10749848, 11980911

157. MAR01756, EC 6.2.1.7
   3,7,24THCA + ATP + CoA => 3,7,24THCA-CoA + AMP + PPi  (cytosol)
   Genes: SLC27A5 or SLC27A2
   Evidence: PMID 10479480, 10749848, 11980911

158. MAR01760, EC 5.1.99.4
   25(R)TetraHCA-CoA => (24R,25R)3alpha,7alpha,12alpha,24-tetrahydroxy-5beta-cholestanoyl-CoA  (peroxisome)
   Genes: AMACR
   Evidence: PMID 7649182, 11060344, 10655068

159. MAR01761, EC 5.1.99.4
   3,7,24THCA-CoA => (24R,25R)3alpha,7alpha,24-trihydroxy-5beta-cholestanoyl-CoA  (peroxisome)
   Genes: AMACR
   Evidence: PMID 7649182, 11060344, 10655068

160. MAR01762, EC 1.14.13.15
   cholesterol + H+ + NADPH + O2 => 27-hydroxycholesterol + H2O + NADP+  (mitochondria)
   Genes: CYP27A1
   Evidence: PMID 1708392

161. MAR01765, EC 1.14.13.100
   27-hydroxycholesterol + H+ + NADPH + O2 => cholest-5-ene-3beta,7alpha,27-triol + H2O + NADP+  (cytosol)
   Genes: CYP7B1
   Evidence: PMID 10588945

162. MAR01766, EC 1.1.1.181
   cholest-5-ene-3beta,7alpha,27-triol + NAD+ => 4-cholesten-7alpha,27-diol-3-one + H+ + NADH  (cytosol)
   Genes: HSD3B7
   Evidence: PMID 12679481, 11067870

163. MAR01767, EC 1.14.13.95
   4-cholesten-7alpha,27-diol-3-one + H+ + NADPH + O2 => 4-cholesten-7alpha,12alpha,27-triol-3-one + H2O + NADP+  (cytosol)
   Genes: CYP8B1
   Evidence: PMID 10051404

164. MAR01768, EC 1.3.1.3
   4-cholesten-7alpha,12alpha,27-triol-3-one + H+ + NADPH => 5beta-cholestan-7alpha,12alpha,27-triol-3-one + NADP+  (cytosol)
   Genes: AKR1D1
   Evidence: PMID 7508385

165. MAR01770, EC 1.1.1.50
   5beta-cholestan-7alpha,12alpha,27-triol-3-one + H+ + NADPH => 5beta-cholestane-3alpha,7alpha,12alpha,26-tetrol + NADP+  (cytosol)
   Genes: AKR1C4
   Evidence: PMID 11158055

166. MAR01769, EC 1.3.1.3
   4-cholesten-7alpha,27-diol-3-one + H+ + NADPH => 5beta-cholestan-7alpha,27-diol-3-one + NADP+  (cytosol)
   Genes: AKR1D1
   Evidence: PMID 7508385 Closed in the default model.

167. MAR01771, EC 1.1.1.50
   5beta-cholestan-7alpha,27-diol-3-one + H+ + NADPH => 5beta-cholestane-3alpha,7alpha,26-triol + NADP+  (cytosol)
   Genes: AKR1C4
   Evidence: PMID 11158055 Closed in the default model.

168. MAR01776, EC 1.14.99.38
   cholesterol + H+ + NADPH + O2 => 25-hydroxycholesterol + H2O + NADP+  (endoplasmic reticulum)
   Genes: CH25H
   Evidence: PMID 9852097

169. MAR01777, EC 1.14.13.100
   25-hydroxycholesterol + H+ + NADPH + O2 => cholest-5-ene-3beta,7alpha,25-triol + H2O + NADP+  (endoplasmic reticulum)
   Genes: CYP7B1
   Evidence: PMID 10588945 Closed in the default model.

170. MAR01781, EC 1.14.99.38
   cholesterol + H+ + NADPH + O2 => 20-hydroxycholesterol + H2O + NADP+  (endoplasmic reticulum)
   Genes: CH25H
   Evidence: PMID 9852097

171. MAR01783, EC 1.1.1.145, 5.3.3.1
   20-hydroxycholesterol + NAD+ => 7alpha-hydroxycholest-4-en-3-one + H+ + NADH  (endoplasmic reticulum)
   Genes: HSD3B1 or HSD3B2
   Evidence: PMID 11067870, 11454857, 10599696, 1401999

172. MAR01784, EC 1.14.99.38
   cholesterol + H+ + NADPH + O2 => 26-hydroxycholesterol + H2O + NADP+  (mitochondria)
   Genes: CH25H
   Evidence: PMID 9852097

173. RE2814M (MAR03259), EC 3.5.1.14
   26-hydroxycholesterol + NAD+ <=> H+ + NADH + 7alpha-hydroxycholest-4-en-3-one  (mitochondria)

174. 3Alpha-Hydroxysteroid 3-Dehydrogenase (Si-Specific) (MAR02895), EC 1.1.1.50
   5beta-cholestane-3alpha,7alpha-diol + 2 NADP+ <=> 2 H+ + 2 NADPH + 7alpha-hydroxycholest-4-en-3-one  (mitochondria)
   Evidence: PMID 11454857

175. MAR01785, EC 1.14.99.38
   cholesterol + H+ + NADPH + O2 => 26-hydroxycholesterol + H2O + NADP+  (endoplasmic reticulum)
   Genes: CH25H
   Evidence: PMID 9852097

176. MAR01787
   26-hydroxycholesterol + NAD+ => 7alpha-hydroxycholest-4-en-3-one + H+ + NADH  (endoplasmic reticulum) Closed in the default model.

177. Oxysterol 7Alpha-Hydroxylase (MAR01574)
   26-hydroxycholesterol + H+ + NADPH + O2 => H2O + NADP+ + cholest-5-ene-3beta,7alpha,27-triol  (endoplasmic reticulum)
   Genes: CYP7B1 Closed in the default model.

178. MAR01786, EC 1.14.99.38
   cholesterol + H+ + NADPH + O2 => 26-hydroxycholesterol + H2O + NADP+  (cytosol)
   Genes: CH25H
   Evidence: PMID 9852097

179. MAR01797, EC 1.14.13.-
   26-hydroxycholesterol + H+ + NADPH + O2 => cholest-5-ene-3beta,7alpha,27-triol + H2O + NADP+  (cytosol)
   Genes: CYP2E1 or CYP27A1
   Evidence: PMID 11181760, 11067870, 11454857 Closed in the default model.

180. MAR01810, EC 1.14.13.67
   5beta-cholestan-3alpha,7alpha,12alpha-triol + H+ + NADPH + O2 => 5beta-cholestane-3alpha,7alpha,12alpha,25-tetrol + H2O + NADP+  (endoplasmic reticulum)
   Genes: CYP3A4
   Evidence: PMID 11454857, 9931427, 10706592

181. MAR01811, EC 1.14.13.15
   5beta-cholestane-3alpha,7alpha,12alpha,25-tetrol + H+ + NADPH + O2 => 5beta-cholestane-3alpha,7alpha,12alpha,24s,25-pentol + H2O + NADP+  (endoplasmic reticulum)
   Genes: CYP27A1
   Evidence: PMID 11454857

182. MAR01813, EC 1.1.1.-
   3alpha,7alpha,12alpha,25-tetrahydroxy-5beta-cholestane-24-one + H+ + NADPH <=> 5beta-cholestane-3alpha,7alpha,12alpha,24s,25-pentol + NADP+  (endoplasmic reticulum)
   Genes: HSD17B14 or HSD3B7 or DHRS2 or HTATIP2 or RDH10 or MDH1B or RDH12 or CBR4 or CTBP1 or RDH13 or BDH2 or HSD11B1L or SDR9C7 or SDR16C5 or HSD11B2 or SDR42E2 or SDR42E1 or WWOX or AKR1C1 or ADH5 or AKR1B10 or HSD17B11 or AKR1C4 or HSD17B8 or AKR1B15 or RDH14
   Evidence: PMID 9931427, 10706592

183. MAR01831, EC 1.14.13.17
   cholate + H2O + NADP+ => 3alpha,12alpha-dihydroxy-5beta-cholanate + H+ + NADPH + O2  (endoplasmic reticulum)
   Genes: CYP7A1
   Evidence: PMID 12393855, 11344576

184. MAR01833, EC 6.2.1.7
   3alpha,12alpha-dihydroxy-5beta-cholanate + ATP + CoA <=> AMP + deoxycholoyl-CoA + PPi  (endoplasmic reticulum)
   Genes: SLC27A5 or SLC27A2
   Evidence: PMID 6639941

185. UDP-Glucuronosyltransferase (UGT) ER (deoxycholic acid) (MAR12188), EC 2.4.1.17
   3alpha,12alpha-dihydroxy-5beta-cholanate + UDP-glucuronate => UDP + Deoxycholic acid-24glucuronide, CDA-24G  (endoplasmic reticulum)
   Genes: UGT2B7 or UGT2A1
   Evidence: PMID 23756265, 21995321 Closed in the default model.

186. UDP-Glucuronosyltransferase (UGT) ER (deoxycholic acid) (MAR12192), EC 2.4.1.17
   3alpha,12alpha-dihydroxy-5beta-cholanate + UDP-glucuronate => UDP + Deoxycholic acid-3glucuronide, CDA-3G  (endoplasmic reticulum)
   Genes: UGT2B7 or UGT2A1
   Evidence: PMID 23756265, 21995321 Closed in the default model.

187. MAR01840, EC 1.14.13.95
   H+ + lithocholate + NADPH + O2 => 3alpha,12alpha-dihydroxy-5beta-cholanate + H2O + NADP+  (endoplasmic reticulum)
   Genes: CYP8B1
   Evidence: PMID 11980911 Closed in the default model.

188. MAR01842, EC 6.2.1.-, 2.3.1.65
   AMP + H+ + PPi + taurolithocholate => ATP + lithocholate + taurine  (peroxisome)
   Genes: BAAT
   Evidence: PMID 11980911, 11980911 Closed in the default model.

189. MAR01846, EC 2.8.2.14
   glycolithocholate + PAPS => H+ + PAP + sulfoglycolithocholate  (cytosol)
   Genes: SULT2A1

190. MAR03908, EC 1.13.11.20
   cysteine + O2 => 3-sulfinoalanine + 2 H+  (cytosol)
   Genes: CDO1
   Evidence: PMID 7524679

191. MAR03910, EC 4.1.1.15, 4.1.1.29
   3-sulfinoalanine + 2 H+ => CO2 + hypotaurine  (cytosol)
   Genes: GAD1 or GAD2 or CSAD
   Evidence: PMID 1516767, 6128735, 6956856 Closed in the default model.

192. MAR08063
   2 3-sulfinoalanine + 2 H+ + O2 => 2 L-cysteate  (cytosol) Closed in the default model.

193. MAR08065, EC 4.1.1.15, 4.1.1.29
   H+ + L-cysteate => CO2 + taurine  (cytosol)
   Genes: GAD1 or GAD2 or CSAD Closed in the default model.

194. MAR04679, EC 1.13.11.19
   cysteamine + O2 => H+ + hypotaurine  (cytosol)
   Genes: ADO
   Evidence: PMID 17153586, 17581819, 3657558

195. MAR08064
   2 3-sulfinoalanine + 2 H+ + O2 => 2 L-cysteate  (mitochondria)

196. Cytochrome P450, Family 46, Subfamily A, Polypeptide 1 (MAR01571)
   cholesterol + H+ + NADPH + O2 => H2O + NADP+ + 24-hydroxycholesterol  (endoplasmic reticulum)
   Genes: CYP46A1 Closed in the default model.

197. Oxysterol 7-Alpha-Hydroxylase (MAR01569), EC 1.14.13.15
   H+ + NADPH + O2 + 24-hydroxycholesterol => H2O + NADP+ + cholest-5-ene-3beta,7alpha,24(S)-triol  (endoplasmic reticulum)
   Genes: CYP39A1 Closed in the default model.

198. Steroid Delta-Isomerase (MAR02881), EC 5.3.3.1
   NAD+ + 20-hydroxycholesterol => H+ + NADH + 7alpha-hydroxycholest-4-en-3-one  (mitochondria)
   Genes: HSD3B1 or HSD3B2
   Evidence: PMID 10599696, 11067870, 11454857, 1401999 Closed in the default model.

199. Formation of 7-Ketolithocholate (MAR10448)
   H+ + NADPH + O2 + Chenodeoxycholate => 2 H2O + NADP+ + 7-Ketolithocholate  (cytosol)
   Evidence: PMID 11344576, 6631218 Closed in the default model.

200. Formation of Ursodeoxycholate (MAR10449)
   H+ + NADPH + 7-Ketolithocholate => NADP+ + ursodeoxycholate  (cytosol)
   Evidence: PMID 11344576, 6631218 Closed in the default model.

201. Formation of Ursodeoxycholyl Coa (MAR10450)
   ATP + CoA + ursodeoxycholate => AMP + PPi + Ursodeoxycholyl Coenzyme A  (cytosol)
   Evidence: PMID 11344576, 6631218 Closed in the default model.

202. Ursodeoxycholic acid sulfotransferase (MAR12305), EC 2.8.2.14
   PAPS + ursodeoxycholate => H+ + PAP + Ursodeoxycholic acid 3-sulfate  (cytosol)
   Genes: SULT2A1
   Evidence: PMID 16949895, 19131563, 25210150

203. MAR10128
   ATP + CoA + ursodeoxycholate => AMP + PPi + ursodeoxycholoyl-CoA  (cytosol) Closed in the default model.

204. MAR10129
   H2O + ursodeoxycholoyl-CoA => CoA + H+ + ursodeoxycholate  (cytosol) Closed in the default model.

205. 3-dehydro-chenodehydroxycholic acid formation (MAR12146), EC 1.14.13.97
   H+ + NADPH + O2 + Chenodeoxycholate => 2 H2O + NADP+ + 3-Dehydrochenodeoxychollyc acid; 7oxo-3alpha-hydroxy-5beta-cholan-24-oic acid  (cytosol)
   Genes: CYP3A4
   Evidence: PMID 15708356, 17263554 Closed in the default model.

206. UDP-Glucuronosyltransferase (UGT) (cholic acid) (MAR12168), EC 2.4.1.17
   cholate + UDP-glucuronate => UDP + Cholic acid-24glucuronide, CA-24G  (endoplasmic reticulum)
   Genes: UGT2A1
   Evidence: PMID 10529008, 8244999, 21995321, 23756265 Closed in the default model.

207. UDP-Glucuronosyltransferase (UGT) cytosolic (chenodeoxycholic acid) (MAR12174), EC 2.4.1.17
   UDP-glucuronate + Chenodeoxycholate => UDP + Chenodeoxycholic acid-24glucuronide, CDCA-24G  (cytosol)
   Genes: UGT2A3 or UGT2A1 or UGT1A3
   Evidence: PMID 17058234, 23756265, 25210150

208. UDP-Glucuronosyltransferase (UGT) (chenodeoxycholic acid) (MAR12175), EC 2.4.1.17
   UDP-glucuronate + Chenodeoxycholate => UDP + Chenodeoxycholic acid-24glucuronide, CDCA-24G  (endoplasmic reticulum)
   Genes: UGT2A3 or UGT2A1 or UGT1A3
   Evidence: PMID 17058234, 23756265, 25210150

209. UDP-Glucuronosyltransferase (UGT) cytosolic (chenodeoxycholic acid) (MAR12178), EC 2.4.1.17
   UDP-glucuronate + Chenodeoxycholate => UDP + Chenodeoxycholic acid-3glucuronide, CDCA-3G  (cytosol)
   Genes: UGT2A3 or UGT2B7 or UGT2A1
   Evidence: PMID 17058234, 23756265, 25210150, 16749861, 10529008 Closed in the default model.

210. UDP-Glucuronosyltransferase (UGT) ER (chenodeoxycholic acid) (MAR12179), EC 2.4.1.17
   UDP-glucuronate + Chenodeoxycholate => UDP + Chenodeoxycholic acid-3glucuronide, CDCA-3G  (endoplasmic reticulum)
   Genes: UGT2A3 or UGT2B7 or UGT2A1
   Evidence: PMID 17058234, 23756265, 25210150, 16749861, 10529008 Closed in the default model.

211. Chenodeoxycholic acid 6alpha-hydroxylase (MAR12183), EC 1.14.13.97
   H+ + NADPH + O2 + Chenodeoxycholate => H2O + NADP+ + Hyocholic acid; gamma-Muricholate  (cytosol)
   Genes: CYP3A4
   Evidence: PMID 10216279, 17263554 Closed in the default model.

212. UDP-Glucuronosyltransferase (UGT) cytosolic (hyocholic acid) (MAR12246), EC 2.4.1.17
   UDP-glucuronate + Hyocholic acid; gamma-Muricholate => UDP + Hyocholic acid-24glucuronide, HCA-24G  (cytosol)
   Genes: UGT2A3 or UGT2B7 or UGT2A1
   Evidence: PMID 10529008, 8244999, 21995321, 23756265 Closed in the default model.

213. UDP-Glucuronosyltransferase (UGT) cytosolic (hyocholic acid) (MAR12250), EC 2.4.1.17
   UDP-glucuronate + Hyocholic acid; gamma-Muricholate => UDP + Hyocholic acid-6glucuronide, HCA-6G  (cytosol)
   Genes: UGT2B4 or UGT2B7
   Evidence: PMID 10529008, 8244999, 23756265 Closed in the default model.

214. UDP-Glucuronosyltransferase (UGT) (hyocholic acid) (MAR12247), EC 2.4.1.17
   UDP-glucuronate + Hyocholic acid; gamma-Muricholate => UDP + Hyocholic acid-24glucuronide, HCA-24G  (endoplasmic reticulum)
   Genes: UGT2A3 or UGT2B7 or UGT2A1
   Evidence: PMID 10529008, 8244999, 21995321, 23756265 Closed in the default model.

215. UDP-Glucuronosyltransferase (UGT) ER (hyocholic acid) (MAR12251), EC 2.4.1.17
   UDP-glucuronate + Hyocholic acid; gamma-Muricholate => UDP + Hyocholic acid-6glucuronide, HCA-6G  (endoplasmic reticulum)
   Genes: UGT2B4 or UGT2B7
   Evidence: PMID 10529008, 8244999, 23756265 Closed in the default model.

216. UDP-Glucuronosyltransferase (UGT) (hyodeoxycholic acid) (MAR12255), EC 2.4.1.17
   UDP-glucuronate + hyodeoxycholate => H+ + UDP + Hyodeoxycholic acid-24glucuronide, HDCA-24G  (endoplasmic reticulum)
   Genes: UGT2A3 or UGT2A1 or UGT1A3
   Evidence: PMID 10529008, 8244999, 21995321, 23756265

217. UDP-Glucuronosyltransferase (UGT) ER (hyodeoxycholic acid) (MAR12259), EC 2.4.1.17
   UDP-glucuronate + hyodeoxycholate => H+ + UDP + Hyodeoxycholic acid-6glucuronide, HDCA-6G  (endoplasmic reticulum)
   Genes: UGT2A3 or UGT2B4 or UGT2B7 or UGT2A1
   Evidence: PMID 10529008, 8244999, 23756265 Closed in the default model.

218. UDP-Glucuronosyltransferase (UGT) ER (lithocholic acid) (MAR12273), EC 2.4.1.17
   lithocholate + UDP-glucuronate => UDP + Lithocholic acid-24glucuronide, CDCA-24G  (endoplasmic reticulum)
   Genes: UGT2A3 or UGT2B7 or UGT2A1 or UGT1A3
   Evidence: PMID 17058234, 23756265, 25210150 Closed in the default model.

219. UDP-Glucuronosyltransferase (UGT) ER (lithocholic acid) (MAR12277), EC 2.4.1.17
   lithocholate + UDP-glucuronate => UDP + Lithocholic acid-3glucuronide, CDCA-3G  (endoplasmic reticulum)
   Genes: UGT2A3 or UGT2B7 or UGT2A1
   Evidence: PMID 17058234, 23756265, 25210150, 16749861, 10529008, 21995321 Closed in the default model.

220. Taurodeoxycholic acid sulfotransferase (MAR12293), EC 2.8.2.14
   PAPS + taurodeoxycholate => H+ + PAP + Taurodeoxycholic acid 3-sulfate  (cytosol)
   Genes: SULT2A1
   Evidence: PMID 16949895, 19131563, 25210150

221. MAR10080
   ATP + CoA + alpha-muricholic acid => AMP + PPi + alpha-muricholoyl-CoA  (cytosol)
   Evidence: PMID 17404808, 19498215 Closed in the default model.

222. MAR10092
   H2O + alpha-muricholoyl-CoA => CoA + H+ + alpha-muricholic acid  (cytosol)
   Evidence: PMID 12810727, 6884990 Closed in the default model.

223. MAR10094, EC 6.2.1.7
   ATP + CoA + beta-muricholic acid => AMP + PPi + beta-muricholoyl-CoA  (cytosol)
   Evidence: PMID 12810727, 6884990 Closed in the default model.

224. MAR10095
   H2O + beta-muricholoyl-CoA => CoA + H+ + beta-muricholic acid  (cytosol)
   Evidence: PMID 12810727, 6884990 Closed in the default model.

225. MAR10097, EC 6.2.1.7
   ATP + CoA + omega-muricholic acid => AMP + PPi + omega-muricholoyl-CoA  (cytosol)
   Evidence: PMID 12810727, 6884990 Closed in the default model.

226. MAR10098
   H2O + omega-muricholoyl-CoA => CoA + H+ + omega-muricholic acid  (cytosol)
   Evidence: PMID 12810727, 6884990 Closed in the default model.

227. MAR10105, EC 6.2.1.7
   ATP + CoA + hyocholic acid => AMP + PPi + hyocholoyl-CoA  (cytosol)
   Evidence: PMID 12810727, 6884990 Closed in the default model.

228. MAR10106
   H2O + hyocholoyl-CoA => CoA + H+ + hyocholic acid  (cytosol)
   Evidence: PMID 12810727, 6884990 Closed in the default model.

229. MAR10111, EC 6.2.1.7
   ATP + CoA + dehydrocholic acid => AMP + PPi + dehydrocholoyl-CoA  (cytosol)
   Evidence: PMID 12810727, 6884990 Closed in the default model.

230. MAR10112
   H2O + dehydrocholoyl-CoA => CoA + H+ + dehydrocholic acid  (cytosol)
   Evidence: PMID 12810727, 6884990 Closed in the default model.